ROS detoxification in Acinetobacter baumannii AB 2009 04 02 7
Subsystem of AGORA2 Acinetobacter baumannii AB 2009 04 02 7, a genome-scale metabolic model of Acinetobacter baumannii AB 2009 04 02 7, version 2.01. It holds 3 reactions and 9 genes.

- 2 H+ + 2 superoxide → Hydrogen peroxide + O2 in the cytosol. Superoxide Dismutase (EC 1.15.1.1), encoded by B760_RS0107265 or B760_RS0114925.
- Hydrogen peroxide + Reduced thioredoxin → 2 H2O + Oxidized thioredoxin in the cytosol. hydrogen peroxide reductase (thioredoxin) (EC 1.11.1.7), encoded by B760_RS0115055 or B760_RS0109605.
- 2 Hydrogen peroxide → 2 H2O + O2 in the cytosol. Hydrogen-Peroxide:Hydrogen-Peroxide Oxidoreductase Ec:1.11.1.6, encoded by B760_RS0103775 or B760_RS0100355 or B760_RS0106545 or B760_RS0116255 or B760_RS0107695.